Amino sugar and nucleotide sugar metabolism in Arachnia propionica
Subsystem of 1750.7 (emmamglass/ProbioticsAndWomensHealth), a genome-scale metabolic model of Arachnia propionica. It holds 15 reactions and 18 genes.
The model file names no subsystems; reactions are grouped by the subsystem or pathway that their identifiers have in BiGG, VMH, KEGG or MetaCyc, so a group may be only a fragment of its pathway.
Identifiers like ppc:HMPREF9154_0660 are KEGG genes, often of other species, which seem to stand in for this genome's matching genes.

reaction | equation | compartment | EC | gene rule | PMID
chitobiose N-acetylglucosaminohydrolase | Chitobiose + H2O <=> 2 N-Acetyl-beta-D-glucosamine | cytosol | 3.2.1.52 | ppc:HMPREF9154_0660 or abra:BN85314460 or gdj:Gdia_1396 | -
rxn07474 | UDP-L-Ara4O + L-Glutamate <=> UDP-L-Ara4N + 2-Oxoglutarate | cytosol | 2.6.1.87, 2.6.1.92 | dol:Dole_2465 or tes:BW730_16110 | -
N-Acetylmuramate 6-Phosphate Hydro-Lyase (N-Acetyl-D-Glucosamine 6-Phosphate Forming) | 2-acetamido-3-O-[(1R)-1-carboxylatoethyl]-2-deoxy-6-O-phosphonato-beta-D-glucopyranose + H2O <=> D-Lactate + N-Acetyl-D-glucosamine 6-phosphate | cytosol | 4.2.1.126 | shz:shn_11300 | -
N-Acetyl-D-glucosamine-6-phosphate amidohydrolase | H2O + N-Acetyl-D-glucosamine 6-phosphate <=> Acetate + D-Glucosamine phosphate | cytosol | 3.5.1.25 | ppc:HMPREF9154_0746 | -
Glucosamine-Phosphate N-Acetyltransferase | D-Glucosamine phosphate + Acetyl-CoA => N-Acetyl-D-glucosamine 6-phosphate + CoA + H+ | cytosol | 2.3.1.4 | nct:NMSP_1133 | -
Phosphoglucosamine Mutase | D-Glucosamine phosphate <=> D-Glucosamine1-phosphate | cytosol | 5.4.2.10 | ppc:HMPREF9154_2177 | -
Glucosamine-1-Phosphate N-Acetyltransferase | D-Glucosamine1-phosphate + Acetyl-CoA => CoA + H+ + N-Acetyl-D-glucosamine1-phosphate | cytosol | 2.3.1.157 | ppc:HMPREF9154_0567 or tbh:Tbon_10925 | -
Udp-N-Acetylglucosamine Diphosphorylase | N-Acetyl-D-glucosamine1-phosphate + UTP <=> PPi + UDP-N-acetylglucosamine | cytosol | 2.7.7.23 | ppc:HMPREF9154_0567 or tbh:Tbon_10925 | -
Phosphoenolpyruvate:Udp-N-Acetyl-D-Glucosamine 1-Carboxyvinyl-Transferase | Phosphoenolpyruvate + UDP-N-acetylglucosamine => UDP-N-acetylglucosamine enolpyruvate + Phosphate | cytosol | 2.5.1.7 | ppc:HMPREF9154_1581 or tfl:RPIT_05960 | -
UDP-N-acetylmuramate:NADP+ oxidoreductase | NADP + UDP-MurNAc <=> NADPH + H+ + UDP-N-acetylglucosamine enolpyruvate | cytosol | 1.1.1.158, 1.3.1.98 | ppc:HMPREF9154_2315 | -
UDP-N-acetylmuramate:NADP+ oxidoreductase | UDP-MurNAc + NAD <=> NADH + H+ + UDP-N-acetylglucosamine enolpyruvate | cytosol | 1.1.1.158, 1.3.1.98 | ppc:HMPREF9154_2315 | -
UDP-N-acetyl-D-glucosamine 2-epimerase | UDP-N-acetylglucosamine <=> UDP-N-acetyl-D-mannosamine | cytosol | 5.1.3.14 | ppc:HMPREF9154_2237 | -
UDP-N-acetyl-D-glucosamine:NAD+ 6-oxidoreductase | H2O + 2 NAD + UDP-N-acetylglucosamine <=> UDP-N-acetyl-D-glucosaminouronate + 2 NADH + 3 H+ | cytosol | 1.1.1.136 | pra:PALO_09905 | -
Udp-N-Acetylglucosamine Hydro-Lyase (Inverting; Udp-2-Acetamido-2,6-Dideoxy-Beta-L-Arabino-Hexos-4-Ulose-Forming) | UDP-N-acetylglucosamine => UDP-2-acetamido-2,6-dideoxy-beta-L-arabino-4-hexulose + H2O | cytosol | 4.2.1.115 | bsm:BSM4216_0908 | -
D-Glucosamine-6-Phosphate Aminohydrolase (Ketol Isomerizing) | H2O + D-Glucosamine phosphate <=> NH3 + 6-O-phosphonato-beta-D-fructofuranose | cytosol | 3.5.99.6 | ppc:HMPREF9154_0734 | -